Starch and sucrose metabolism in Lachnoclostridium sp. An138 (metagenomic species pangenome msp_0814)
Subsystem of Gut microbiome atlas model msp_0814, a genome-scale metabolic model of Lachnoclostridium sp. An138 (metagenomic species pangenome msp_0814). It holds 14 reactions.
The model file names no subsystems; reactions are grouped by the subsystem or pathway that their identifiers have in BiGG, VMH, KEGG or MetaCyc, so a group may be only a fragment of its pathway.

reaction | equation | compartment | EC | gene rule | PMID
Protein-N(pai)-phosphohistidine:sugar N(pai)-phosphotransferase | H+ + Sucrose + Protein N-pros-phosphohistidine → 6-Phosphosucrose + Protein histidine | cytosol | 2.7.1.69 | - | -
Sucrose 6-phosphate fructohydrolase | H2O + 6-Phosphosucrose → D-glucose-6-phosphate + D-Fructose | cytosol | 3.2.1.26 | - | -
1,4-alpha-D-Glucan:orthophosphate alpha-D-glucosyltransferase | Phosphate + H+ + Starch ⇌ Glucose-1-phosphate + Amylose | cytosol | 2.4.1.1 | - | -
ATP:alpha-D-glucose-1-phosphate adenyltransferase | ATP + Glucose-1-phosphate ⇌ PPi + ADPglucose | cytosol | 2.7.7.27 | - | -
Cyclomaltodextrin dextrin-hydrolase (decyclizing) | H2O + Cyclomaltodextrin → Maltodextrin | cytosol | 3.2.1.54 | - | -
rxn11965 | H+ + TRHL + Protein N-pros-phosphohistidine → Trehalose 6-phosphate + Protein histidine | cytosol | 2.7.1.69 | - | -
alpha,alpha-Trehalose-6-phosphate phosphoglucohydrolase | H2O + Trehalose 6-phosphate → D-Glucose + D-glucose-6-phosphate | cytosol | 3.2.1.122, 3.2.1.93 | - | -
Amylomaltase (maltotriose) | Maltose + Amylotriose ⇌ D-Glucose + Maltotetraose | cytosol | 2.4.1.25 | - | -
Amylomaltase (maltotetraose) | Maltose + Maltotetraose ⇌ D-Glucose + Maltopentaose | cytosol | 2.4.1.25 | - | -
Amylomaltase (maltopentaose) | Maltose + Maltopentaose ⇌ D-Glucose + Maltohexaose | cytosol | 2.4.1.25 | - | -
1,4-alpha-D-Glucan maltohydrolase | Starch → 4 D-Glucose + Maltose | cytosol | 3.2.1.2 | - | -
alpha-D-Glucoside glucohydrolase | H2O + Maltose → 2 D-Glucose | cytosol | 3.2.1.20 | - | -
Protein-N(pai)-phosphohistidine:sugar N(pai)-phosphotransferase | H+ + Maltose + Protein N-pros-phosphohistidine → maltose-6-phosphate + Protein histidine | cytosol | 2.7.1.69 | - | -
Maltose-6'-phosphate 6-phosphoglucohydrolase | H2O + maltose-6-phosphate → D-Glucose + D-glucose-6-phosphate | cytosol | 3.2.1.122 | - | -